# Histidine metabolism - Buchnera aphidicola 5A (Acyrthosiphon pisum)
KEGG pathway bap00340
Organism: Buchnera aphidicola 5A (Acyrthosiphon pisum) (Prokaryotes > Bacteria > Enterobacteria > Buchnera)
Genes are placed on KEGG's reference pathway by orthology. The organism may not use every step.
Class: Metabolism > Amino acid metabolism

Histidine biosynthesis, PRPP => histidine (module M00026, complete in this genome):
1. 5-Phospho-alpha-D-ribose 1-diphosphate <=> 1-(5-Phospho-D-ribosyl)-ATP. 1-(5-Phospho-D-ribosyl)-ATP + Diphosphate <=> ATP + 5-Phospho-alpha-D-ribose 1-diphosphate (R01071, EC 2.4.2.17). Catalysed by ATP phosphoribosyltransferase: hisG (BUAP5A_097).
2. 1-(5-Phospho-D-ribosyl)-ATP => Phosphoribosyl-AMP. 1-(5-Phospho-D-ribosyl)-ATP + H2O <=> Phosphoribosyl-AMP + Diphosphate (R04035, EC 3.6.1.31). Catalysed by phosphoribosyl-AMP cyclohydrolase / phosphoribosyl-ATP pyrophosphohydrolase: hisI (BUAP5A_104).
3. Phosphoribosyl-AMP => 5-(5-Phospho-D-ribosylaminoformimino)-1-(5-phosphoribosyl)-imidazole-4-carboxamide. Phosphoribosyl-AMP + H2O <=> 5-(5-Phospho-D-ribosylaminoformimino)-1-(5-phosphoribosyl)-imidazole-4-carboxamide (R04037, EC 3.5.4.19). Catalysed by phosphoribosyl-AMP cyclohydrolase / phosphoribosyl-ATP pyrophosphohydrolase: hisI.
4. 5-(5-Phospho-D-ribosylaminoformimino)-1-(5-phosphoribosyl)-imidazole-4-carboxamide <=> N-(5'-Phospho-D-1'-ribulosylformimino)-5-amino-1-(5''-phospho-D-ribosyl)-4-imidazolecarboxamide (R04640, EC 5.3.1.16). Catalysed by phosphoribosylformimino-5-aminoimidazole carboxamide ribotide isomerase: hisA (BUAP5A_102).
5. N-(5'-Phospho-D-1'-ribulosylformimino)-5-amino-1-(5''-phospho-D-ribosyl)-4-imidazolecarboxamide => D-erythro-1-(Imidazol-4-yl)glycerol 3-phosphate. N-(5'-Phospho-D-1'-ribulosylformimino)-5-amino-1-(5''-phospho-D-ribosyl)-4-imidazolecarboxamide + L-Glutamine <=> D-erythro-1-(Imidazol-4-yl)glycerol 3-phosphate + 1-(5'-Phosphoribosyl)-5-amino-4-imidazolecarboxamide + L-Glutamate (R04558, EC 4.3.2.10). Catalysed by imidazole glycerol-phosphate synthase subunit HisF: hisF (BUAP5A_103); imidazole glycerol-phosphate synthase subunit HisH: hisH (BUAP5A_101).
6. D-erythro-1-(Imidazol-4-yl)glycerol 3-phosphate => 3-(Imidazol-4-yl)-2-oxopropyl phosphate. D-erythro-1-(Imidazol-4-yl)glycerol 3-phosphate <=> 3-(Imidazol-4-yl)-2-oxopropyl phosphate + H2O (R03457, EC 4.2.1.19). Catalysed by imidazoleglycerol-phosphate dehydratase / histidinol-phosphatase: hisB (BUAP5A_100).
7. 3-(Imidazol-4-yl)-2-oxopropyl phosphate <=> L-Histidinol phosphate. L-Histidinol phosphate + 2-Oxoglutarate <=> 3-(Imidazol-4-yl)-2-oxopropyl phosphate + L-Glutamate (R03243, EC 2.6.1.9). Catalysed by histidinol-phosphate aminotransferase: hisC (BUAP5A_099).
8. L-Histidinol phosphate => L-Histidinol. L-Histidinol phosphate + H2O <=> L-Histidinol + Orthophosphate (R03013, EC 3.1.3.15). Catalysed by imidazoleglycerol-phosphate dehydratase / histidinol-phosphatase: hisB.
9. L-Histidinol => L-Histidinal. L-Histidinol + NAD+ <=> L-Histidinal + NADH + H+ (R03012, EC 1.1.1.23). Catalysed by histidinol dehydrogenase: hisD (BUAP5A_098).
10. L-Histidinal => L-Histidine. L-Histidinal + H2O + NAD+ <=> L-Histidine + NADH + H+ (R01163, EC 1.1.1.23). Catalysed by histidinol dehydrogenase: hisD.

Further reactions:
- L-Glutamate + L-Cysteine => gamma-L-Glutamyl-L-cysteine. ATP + L-Glutamate + L-Cysteine <=> ADP + Orthophosphate + gamma-L-Glutamyl-L-cysteine (R00894, EC 6.3.2.2). Catalysed by glutamate---cysteine ligase: gshA (BUAP5A_400).

Modules complete in this genome:
- Histidine biosynthesis, PRPP => histidine (M00026)
